Path2Models BMID000000140446: Glycolysis / Gluconeogenesis
Organism: Anaeromyxobacter sp. (strain Fw109-5)
40 reactions and 68 genes.
The model assigns no subsystems; reactions are grouped by the KEGG pathway of their KEGG reaction, so a group may be only a fragment of its pathway. Arrows are two-way because the pipeline did not curate directions.

reaction | equation | compartment | EC | gene rule | PMID
MNXR2184_i: D-fructose-1,6-bisphosphate D-glyceraldehyde-3-phosphate-lyase (glycerone-phosphate-forming) | D-fructofuranose 1,6-bisphosphate(4-) <-> D-glyceraldehyde 3-phosphate + glycerone phosphate | intracellular | 4.1.2.13 | Anae109_1359 or MetaCyc_GHMT_1368_MONOMER | -
MNXR2549_i: D-glyceraldehyde-3-phosphate:NAD+ oxidoreductase (phosphorylating) | H(+) + NADH(2-) + 3-phosphonato-D-glyceroyl phosphate(4-) <-> D-glyceraldehyde 3-phosphate + NAD(+) + phosphate | intracellular | 1.2.1.12, 1.2.1.13, 1.2.1.59 | Anae109_2282 or MetaCyc_GHMT_2305_MONOMER | -
MNXR5115_i: D-glyceraldehyde-3-phosphate aldose-ketose-isomerase | glycerone phosphate <-> D-glyceraldehyde 3-phosphate | intracellular | 5.3.1.1 | Anae109_2280 or MetaCyc_GHMT_2303_MONOMER | -
MNXR2550_i: D-glyceraldehyde-3-phosphate:NADP+ oxidoreductase (phosphorylating) | H(+) + 3-phosphonato-D-glyceroyl phosphate(4-) + NADPH <-> NADP(+) + D-glyceraldehyde 3-phosphate + phosphate | intracellular | 1.2.1.13, 1.2.1.59 | Anae109_2282 | -
MNXR8399_i: D-glyceraldehyde-3-phosphate:ferredoxin oxidoreductase | 2 H(+) + 3-phospho-D-glycerate + 2 reduced ferredoxin <-> 2 oxidized ferredoxin + H2O + D-glyceraldehyde 3-phosphate | intracellular | 1.2.7.5, 1.2.7.6 | - | -
MNXR56605_i: pyruvate:ferredoxin 2-oxidoreductase (CoA-acetylating) | H(+) + CO(2) + reduced ferredoxin + acetyl-CoA(4-) <-> CoA + oxidized ferredoxin + pyruvate | intracellular | 1.2.7.-, 1.2.7.1 | Anae109_1995 or Anae109_1998 or Anae109_4127 or Anae109_4128 or Anae109_0236 or MetaCyc_GHMT_44_MONOMER | -
MNXR59103_i: pyruvate:thiamin diphosphate acetaldehydetransferase (decarboxylating) | H(+) + H(+) + pyruvate + Thiamine diphosphate <-> CO(2) + 2-Hydroxyethyl-ThPP | intracellular | 1.2.4.1, 2.2.1.6, 4.1.1.1 | Anae109_4128 or Anae109_1089 or Anae109_1877 or Anae109_1878 or Anae109_1995 or Anae109_1998 or Anae109_4127 or MetaCyc_GHMT_4181_MONOMER | -
MNXR59470_i: R03270 | H(+) + [Dihydrolipoyllysine-residue acetyltransferase] S-acetyldihydrolipoyllysine + Thiamine diphosphate <-> 2-Hydroxyethyl-ThPP + Enzyme N6-(lipoyl)lysine | intracellular | 1.2.4.1 | Anae109_4128 or Anae109_1995 or Anae109_1998 or Anae109_4127 | -
MNXR60456_i: enzyme N6-(dihydrolipoyl)lysine:NAD+ oxidoreductase | H(+) + NADH(2-) + Enzyme N6-(lipoyl)lysine <-> dihydrolipoylprotein + NAD(+) | intracellular | 1.8.1.4 | Anae109_1998 or Anae109_0829 or Anae109_0830 or Anae109_1891 or Anae109_1892 or Anae109_1893 or Anae109_1894 or Anae109_1895 or Anae109_1896 or Anae109_2993 or Anae109_2994 or Anae109_1993 or Anae109_1994 or Anae109_1995 or Anae109_4127 or Anae109_4128 | -
MNXR15075_i: acetyl-CoA:enzyme N6-(dihydrolipoyl)lysine S-acetyltransferase | dihydrolipoylprotein + acetyl-CoA(4-) <-> CoA + [Dihydrolipoyllysine-residue acetyltransferase] S-acetyldihydrolipoyllysine | intracellular | 2.3.1.12 | Anae109_1995 or Anae109_4127 or Anae109_1998 or Anae109_4128 | -
MNXR648_i: ethanol:NAD+ oxidoreductase | H(+) + NADH(2-) + acetaldehyde <-> ethanol + NAD(+) | intracellular | 1.1.1.1, 1.1.1.6, 1.1.1.71, 1.1.1.78 | Anae109_2555 or Anae109_3065 or Anae109_3732 or Anae109_4129 | -
MNXR649_i: Ethanol:NADP+ oxidoreductase | H(+) + NADPH + acetaldehyde <-> ethanol + NADP(+) | intracellular | 1.1.1.1, 1.1.1.184, 1.1.1.191, 1.1.1.2, 1.1.1.21, 1.1.1.215, 1.1.1.263, 1.1.1.265, 1.1.1.283, 1.1.1.71, 1.1.1.72, 1.1.1.79, 1.1.1.91 | Anae109_2555 or Anae109_3065 or Anae109_3732 or Anae109_4129 | -
MNXR59803_i: ethanol:cytochrome c oxidoreductase | 2 H(+) + 2 ferrocytochrome c + acetaldehyde <-> 2 ferricytochrome c + ethanol | intracellular | 1.1.2.8 | Anae109_2555 or Anae109_3065 or Anae109_3732 or Anae109_4129 | -
MNXR61040_i: ethanol:cytochrome c oxidoreductase | 2 H(+) + 2 a reduced cytochrome cL + acetaldehyde <-> ethanol + 2 Cytochrome cL | intracellular | 1.1.2.7 | Anae109_2555 or Anae109_3065 or Anae109_3732 or Anae109_4129 | -
MNXR657_i: Acetaldehyde:NAD+ oxidoreductase | H2O + acetaldehyde + NAD(+) <-> 2 H(+) + NADH(2-) + acetate | intracellular | 1.17.1.4, 1.2.1.18, 1.2.1.19, 1.2.1.21, 1.2.1.22, 1.2.1.24, 1.2.1.28, 1.2.1.3, 1.2.1.31, 1.2.1.32, 1.2.1.36, 1.2.1.39, 1.2.1.41, 1.2.1.46, 1.2.1.47, 1.2.1.48, 1.2.1.5, 1.2.1.69, 1.2.1.8, 1.5.1.12 | MetaCyc_GHMT_1196_MONOMER or MetaCyc_GHMT_3036_MONOMER | -
MNXR453_i: Acetate:CoA ligase (AMP-forming) | diphosphate(3-) + AMP + acetyl-CoA(4-) <-> CoA + acetate + ATP | intracellular | 6.2.1.1 | Anae109_1767 or Anae109_2586 or Anae109_3170 or Anae109_3461 or MetaCyc_GHMT_3507_MONOMER | -
MNXR9724_i: Acetate:CoA ligase (ADP-forming) | CoA + acetate + ATP <-> acetyl-CoA(4-) + ADP + phosphate | intracellular | 6.2.1.13 | Anae109_1767 or Anae109_2586 or Anae109_3170 or Anae109_3461 or MetaCyc_GHMT_3197_MONOMER | -
MNXR3215_i: (S)-Lactate:NAD+ oxidoreductase | H(+) + NADH(2-) + pyruvate <-> (S)-lactate + NAD(+) | intracellular | 1.1.1.27 | MetaCyc_GHMT_2201_MONOMER | -
MNXR55831_i: GTP:oxaloacetate carboxy-lyase (adding GTP;phosphoenolpyruvate-forming) | H(+) + oxaloacetate + GTP <-> CO(2) + GDP(2-) + phosphoenolpyruvate | intracellular | 4.1.1.32 | Anae109_3803 or MetaCyc_GHMT_3853_MONOMER | -
MNXR57656_i: ITP:oxaloacetate carboxy-lyase (adding ITP; phosphoenolpyruvate-forming) | H(+) + CO(2) + phosphoenolpyruvate + IDP <-> ITP(3-) + oxaloacetate | intracellular | 4.1.1.32, 4.1.1.49 | Anae109_3803 | -
MNXR4383_i: ATP:oxaloacetate carboxy-lyase (transphosphorylating;phosphoenolpyruvate-forming) | CO(2) + ADP + phosphoenolpyruvate <-> ATP + oxaloacetate | intracellular | 4.1.1.49 | Anae109_3803 | -
MNXR4545_i: ATP:pyruvate 2-O-phosphotransferase | pyruvate + ATP <-> H(+) + ADP + phosphoenolpyruvate | intracellular | 2.7.1.40 | Anae109_4383 or Anae109_2182 or MetaCyc_GHMT_4437_MONOMER | -
MNXR1898_i: 2-phospho-D-glycerate hydro-lyase (phosphoenolpyruvate-forming) | H2O + phosphoenolpyruvate <-> 2-phospho-D-glycerate | intracellular | 4.2.1.11 | Anae109_2168 or MetaCyc_GHMT_2184_MONOMER | -
MNXR4195_i: 2-Phospho-D-glycerate 2,3-phosphomutase | 3-phospho-D-glycerate <-> 2-phospho-D-glycerate | intracellular | 5.4.2.1, 5.4.2.4 | Anae109_0257 or Anae109_0598 or Anae109_2812 or MetaCyc_GHMT_599_MONOMER or MetaCyc_GHMT_2846_MONOMER or MetaCyc_GHMT_258_MONOMER | -
MNXR39694_i: ATP:D-fructose-6-phosphate 1-phosphotransferase | H(+) + D-fructofuranose 1,6-bisphosphate(4-) + ADP <-> ATP + beta-D-fructofuranose 6-phosphate(2-) | intracellular | 2.7.1.11 | Anae109_1732 or Anae109_2171 or MetaCyc_GHMT_1743_MONOMER | -
MNXR39683_i: D-Fructose-1,6-bisphosphate 1-phosphohydrolase | H2O + D-fructofuranose 1,6-bisphosphate(4-) <-> beta-D-fructofuranose 6-phosphate(2-) + phosphate | intracellular | 3.1.3.11 | Anae109_2171 or Anae109_1732 or MetaCyc_GHMT_2187_MONOMER | -
MNXR35757_i: alpha-D-Glucose 6-phosphate ketol-isomerase | beta-D-fructofuranose 6-phosphate(2-) <-> alpha-D-glucose 6-phosphate(2-) | intracellular | 5.3.1.9 | Anae109_2086 or MetaCyc_GHMT_2102_MONOMER | -
MNXR34277_i: alpha-D-Glucose 1-phosphate 1,6-phosphomutase | alpha-D-glucose 6-phosphate(2-) <-> alpha-D-glucose 1-phosphate(2-) | intracellular | 5.4.2.10, 5.4.2.2, 5.4.2.5, 5.4.2.6, 5.4.2.8 | Anae109_0166 or Anae109_1780 or MetaCyc_GHMT_1791_MONOMER | -
MNXR6501_i: alpha-D-Glucose 6-phosphate ketol-isomerase | alpha-D-glucose 6-phosphate(2-) <-> beta-D-glucose 6-phosphate(2-) | intracellular | 5.1.3.15, 5.3.1.9 | Anae109_2086 | -
MNXR31472_i: D-glucose-6-phosphate aldose-ketose-isomerase | beta-D-fructofuranose 6-phosphate(2-) <-> beta-D-glucose 6-phosphate(2-) | intracellular | 5.3.1.9 | Anae109_2086 or MetaCyc_GHMT_2102_MONOMER | -
MNXR5673_i: ATP:beta-D-glucose 6-phosphotransferase | H(+) + beta-D-glucose 6-phosphate(2-) + ADP <-> beta-D-glucose + ATP | intracellular | 2.7.1.1, 2.7.1.2 | Anae109_0167 or Anae109_4035 or MetaCyc_GHMT_168_MONOMER | -
MNXR14975_i: Polyphosphate:D-glucose 6-phosphotransferase | beta-D-glucose + an oligophosphate <-> an oligophosphate + beta-D-glucose 6-phosphate(2-) | intracellular | 2.7.1.63 | Anae109_4035 or Anae109_0167 | -
MNXR14977_i: Polyphosphate:D-glucose 6-phosphotransferase | an oligophosphate + alpha-D-glucose <-> an oligophosphate + alpha-D-glucose 6-phosphate(2-) | intracellular | 2.7.1.63 | Anae109_4035 or Anae109_0167 | -
MNXR14890_i: ATP:alpha-D-glucose 6-phosphotransferase | H(+) + alpha-D-glucose 6-phosphate(2-) + ADP <-> ATP + alpha-D-glucose | intracellular | 2.7.1.1, 2.7.1.2 | Anae109_0167 or Anae109_4035 | -
MNXR14892_i: alpha-D-Glucose 6-phosphate phosphohydrolase | H2O + alpha-D-glucose 6-phosphate(2-) <-> phosphate + alpha-D-glucose | intracellular | 3.1.3.9 | Anae109_0167 or Anae109_4035 | -
MNXR18584_i: ADP:D-glucose 6-phosphotransferase | H(+) + AMP + alpha-D-glucose 6-phosphate(2-) <-> ADP + alpha-D-glucose | intracellular | 2.7.1.147 | Anae109_0167 or Anae109_4035 | -
MNXR6549_i: D-glucose 1-epimerase | beta-D-glucose <-> alpha-D-glucose | intracellular | 5.1.3.3 | - | -
MNXR18585_i: ADP:D-glucose 6-phosphotransferase | H(+) + AMP + beta-D-glucose 6-phosphate(2-) <-> beta-D-glucose + ADP | intracellular | 2.7.1.147 | Anae109_0167 or Anae109_4035 | -
MNXR39702_i: ADP:D-fructose-6-phosphate 1-phosphotransferase | H(+) + AMP + D-fructofuranose 1,6-bisphosphate(4-) <-> ADP + beta-D-fructofuranose 6-phosphate(2-) | intracellular | 2.7.1.146 | Anae109_1732 or Anae109_2171 | -
MNXR4189_i: ATP:3-phospho-D-glycerate 1-phosphotransferase | 3-phosphonato-D-glyceroyl phosphate(4-) + ADP <-> 3-phospho-D-glycerate + ATP | intracellular | 2.7.2.3 | Anae109_2281 or MetaCyc_GHMT_2304_MONOMER | -